One subsystem of 400673.7 (emmamglass/PATHGENN), a genome-scale metabolic model of Legionella pneumophila str. Corby: 28 reactions and 32 genes.
The model file names no subsystems; reactions are grouped by the subsystem or pathway that their identifiers have in BiGG, VMH, KEGG or MetaCyc, so a group may be only a fragment of its pathway.
Identifiers like lpc:LPC_1683 are KEGG genes, often of other species, which seem to stand in for this genome's matching genes.

reaction | equation | compartment | EC | gene rule | PMID
choline,reduced-ferredoxin:oxygen oxidoreductase | Choline + 2 Reducedferredoxin + O2 + 2 H+ <=> Betaine aldehyde + 2 Oxidizedferredoxin + 2 H2O | cytosol | 1.14.15.7 | lpc:LPC_1683 | -
Betaine-Aldehyde Dehydrogenase | H2O + NAD + Betaine aldehyde <=> BET + NADH + 2 H+ | cytosol | 1.2.1.8 | lpc:LPC_0314 | -
P-Cumic Alcohol:Nadp+ Oxidoreductase | H2O + NADP + Betaine aldehyde <=> NADPH + 2 H+ + BET | cytosol | 1.2.1.8 | lpc:LPC_0314 | -
Tryptophan Synthase | L-Serine + Indoleglycerol phosphate <=> H2O + L-Tryptophan + Glyceraldehyde3-phosphate | cytosol | 4.2.1.20 | lpc:LPC_0730 or lpc:LPC_0729 | -
Cdp-Diacylglycerol:L-Serine 3-Phosphatidyltransferase | CDP-diacylglycerol + L-Serine <=> ps_BS + CMP + H+ | cytosol | 2.7.8.8 | lph:LPV_0576 | -
D-Glycerate Dehydrogenase | Glycerate + NADP <=> Hydroxypyruvate + NADPH + H+ | cytosol | 1.1.1.79, 1.1.1.81 | lpo:LPO_2958 | -
D-Glycerate Dehydrogenase | NAD + Glycerate <=> NADH + H+ + Hydroxypyruvate | cytosol | 1.1.1.26, 1.1.1.29, 1.1.1.81 | lpo:LPO_2958 | -
Aspartate Kinase | ATP + L-Aspartate <=> ADP + 4-Phospho-L-aspartate | cytosol | 2.7.2.4 | lpn:lpg1811 | -
Aspartate-Semialdehyde Dehydrogenase | 4-Phospho-L-aspartate + NADPH + H+ <=> NADP + Phosphate + L-Aspartate4-semialdehyde | cytosol | 1.2.1.11 | kci:CKCE_0405 or lpn:lpg2302 | -
L-2,4-diaminobutyrate:2-oxoglutarate 4-aminotransferase | L-Aspartate4-semialdehyde + L-Glutamate <=> L-2,4-Diaminobutyrate + 2-Oxoglutarate | cytosol | 2.6.1.-, 2.6.1.76 | mmob:F6R98_00885 | -
rxn07840 | O2 + 2-Oxoglutarate + Ectoine => 5-Hydroxyectoine + CO2 + Succinate | cytosol | 1.14.11.-, 1.14.11.55 | gai:IMCC3135_09590 or cate:C2869_05370 | -
3Php Transaminase | phosphoserine + 2-Oxoglutarate <=> 3-Phosphonooxypyruvate + L-Glutamate | cytosol | 2.6.1.52 | lpa:lpa_02081 | -
N2-acetyl-L-2,4-diaminobutanoate amidohydrolase | H2O + (2S)-2-acetamido-4-aminobutanoate <=> Acetate + L-2,4-Diaminobutyrate | cytosol | 3.5.1.-, 3.5.1.125 | daa:AKL17_0185 | -
R09800 | Ectoine + H2O <=> (2S)-2-acetamido-4-aminobutanoate | cytosol | 3.5.4.44 | rel:REMIM1_PC00109 or hgi:ABY42_16910 | -
5,10-Methylenetetrahydrofolate:glycine hydroxymethyltransferase | L-Serine + Tetrahydrofolate <=> H2O + Glycine + 5-10-Methylenetetrahydrofolate | cytosol | 2.1.2.1 | lph:LPV_0849 | -
Glycine-Cleavage Complex (Lipoylprotein), Mitochondrial | Glycine + H+ + Lipoylprotein <=> S-Aminomethyldihydrolipoylprotein + CO2 | cytosol | 1.4.4.2 | lpc:LPC_0136 or lpc:LPC_0134 | -
S-Aminomethyldihydrolipoylprotein:(6S)-Tetrahydrofolate Aminomethyltransferase (Ammonia-Forming) | Tetrahydrofolate + S-Aminomethyldihydrolipoylprotein <=> NH3 + 5-10-Methylenetetrahydrofolate + Dihydrolipolprotein | cytosol | 2.1.2.10 | lph:LPV_0133 | -
dihydrolipoylprotein:NAD+ oxidoreductase | Dihydrolipolprotein + NAD <=> Lipoylprotein + NADH + H+ | cytosol | 1.8.1.4 | crs:FQB35_02735 or lpn:lpg1502 or lpc:LPC_0921 | -
Acetyl-Coa:Glycine C-Acetyltransferase | Acetyl-CoA + Glycine <=> L-2-Amino-acetoacetate + CoA | cytosol | 2.3.1.29 | lpu:LPE509_02511 | -
L-Threonine:NAD+ oxidoreductase | NAD + L-Threonine <=> NADH + H+ + L-2-Amino-acetoacetate | cytosol | 1.1.1.103 | lpu:LPE509_02510 | -
D-Serine Ammonia-Lyase | D-Serine => NH3 + Pyruvate | cytosol | 4.3.1.18 | pts:CUJ90_02050 | -
L-Serine Ammonia-Lyase | L-Serine => NH3 + Pyruvate | cytosol | 4.2.1.13, 4.3.1.17, 4.3.1.19 | lpm:LP6_2208 | -
Creatine amidinohydrolase | Creatine + H2O => Urea + Sarcosine | cytosol | 3.5.3.3 | djj:COP05_06865 | -
SARCOX-RXN | H2O + O2 + Sarcosine => H2O2 + Glycine + Formaldehyde | cytosol | 1.5.3.1 | sti:Sthe_0170 | -
ATP:L-homoserine O-phosphotransferase | L-Homoserine + ATP => ADP + H+ + O-Phospho-L-homoserine | cytosol | 2.7.1.39 | hsw:Hsw_PA0101 | -
O-Phospho-L-homoserine phospho-lyase (adding water) | O-Phospho-L-homoserine + H2O => L-Threonine + Phosphate | cytosol | 4.2.3.1, 4.2.99.2 | lpc:LPC_1072 | -
Threonine Deaminase | L-Threonine => NH3 + 2-Oxobutyrate | cytosol | 4.3.1.19 | - | -
Aminoacetone:Oxygen Oxidoreductase(Deaminating) | Aminoacetone + H2O + O2 => NH3 + H2O2 + 2-Oxopropanal | cytosol | 1.4.3.21, 1.4.3.4 | lpc:LPC_3213 | -

Genes: lpc:LPC_1683, crs:FQB35_02735, lpn:lpg1502, lpc:LPC_0921, lpc:LPC_1072, lpc:LPC_0730, lpc:LPC_0729, mmob:F6R98_00885, lph:LPV_0576, kci:CKCE_0405, lpn:lpg2302, lpo:LPO_2958, lpn:lpg1811, lpc:LPC_0136, lpc:LPC_0134, rel:REMIM1_PC00109, hgi:ABY42_16910, lph:LPV_0849, lph:LPV_0133, lpu:LPE509_02511, pts:CUJ90_02050, gai:IMCC3135_09590, cate:C2869_05370, lpa:lpa_02081, daa:AKL17_0185, lpm:LP6_2208, lpu:LPE509_02510, lpc:LPC_0314, djj:COP05_06865, hsw:Hsw_PA0101, lpc:LPC_3213, sti:Sthe_0170

Subsystem: Glycine, serine and threonine metabolism